Starch and sucrose metabolism in Enterococcus pallens ATCC BAA 351
Subsystem of EMBL GEMs Enterococcus pallens ATCC BAA 351, a genome-scale metabolic model of Enterococcus pallens ATCC BAA 351. It holds 6 reactions and 6 genes.
The model file names no subsystems; reactions are grouped by the subsystem or pathway that their identifiers have in BiGG, VMH, KEGG or MetaCyc, so a group may be only a fragment of its pathway.

1. Beta-glucosidase, EC 3.2.1.74
   H2O + Cellobiose -> 2 D-Glucose  (cytosol)
   Genes: WP_034692514.1

2. Beta-glucoside kinase
   ATP + H2O + Cellobiose -> ADP + D-Glucose 6-phosphate + D-Glucose + H+  (cytosol)
   Genes: WP_010757518.1

3. Beta-fructofuranosidase
   H2O + Alpha,alpha'-Trehalose 6-phosphate -> D-Fructose + D-Glucose 6-phosphate  (cytosol)
   Genes: WP_010757471.1

4. Maltose 6  phosphate glucosidase, EC 3.2.1.122
   H2O + Maltose 6'-phosphate -> D-Glucose 6-phosphate + D-Glucose  (cytosol)
   Genes: WP_010757471.1

5. Alpha glucosidase, EC 3.2.1.20
   H2O + Maltose -> 2 D-Glucose  (cytosol)
   Genes: WP_010755503.1 or WP_010757155.1

6. Maltose phosphorylase, EC 2.4.1.8
   Maltose + Phosphate -> D-Glucose + Beta D Glucose 1 phosphate  (cytosol)
   Genes: WP_010755812.1

Genes: WP_034692514.1, WP_010757518.1, WP_010757471.1, WP_010755503.1, WP_010757155.1, WP_010755812.1